# Cardiolipin Biosynthesis CL(18:4(6Z,9Z,12Z,15Z)/20:5(5Z,8Z,11Z,14Z,17Z)/20:5(5Z,8Z,11Z,14Z,17Z)/18:2(9Z,12Z)) (SMP0660962)

Organism: Rattus norvegicus
Category: Metabolite Pathway / Metabolic

## Description
Cardiolipin (CL) is an important component of the inner mitochondrial membrane where it constitutes about 20% of the total lipid composition. It is essential for the optimal function of numerous enzymes that are involved in mitochondrial energy metabolism (Wikipedia). Cardiolipin biosynthesis occurs mainly in the mitochondria, but there also exists an alternative synthesis route for CDP-diacylglycerol that takes place in the endoplasmic reticulum. This second route may supplement this pathway. All membrane-localized enzymes are coloured dark green in the image. First, dihydroxyacetone phosphate (or glycerone phosphate) from glycolysis is used by the cytosolic enzyme glycerol-3-phosphate dehydrogenase [NAD(+)] to synthesize sn-glycerol 3-phosphate. Second, the mitochondrial outer membrane enzyme glycerol-3-phosphate acyltransferase esterifies an acyl-group to the sn-1 position of sn-glycerol 3-phosphate to form 1-acyl-sn-glycerol 3-phosphate (lysophosphatidic acid or LPA). Third, the enzyme 1-acyl-sn-glycerol-3-phosphate acyltransferase converts LPA into phosphatidic acid (PA or 1,2-diacyl-sn-glycerol 3-phosphate) by esterifying an acyl-group to the sn-2 position of the glycerol backbone. PA is then transferred to the inner mitochondrial membrane to continue cardiolipin synthesis. Fourth, magnesium-dependent phosphatidate cytidylyltransferase catalyzes the conversion of PA into CDP-diacylglycerol. Fifth, CDP-diacylglycerol--glycerol-3-phosphate 3-phosphatidyltransferase synthesizes phosphatidylglycerophosphate (PGP). Sixth, phosphatidylglycerophosphatase and protein-tyrosine phosphatase dephosphorylates PGP to form phosphatidylglycerol (PG). Last, cardiolipin synthase catalyzes the synthesis of cardiolipin by transferring a phosphatidyl group from a second CDP-diacylglycerol to PG. It requires a divalent metal cation cofactor.

## References
PMID 15057822, PMID 22673903, PMID 15489334, PMID 15632090